AGORA 1.03 Bacteroides oleiciplenus YIT 12058: Valine, leucine, and isoleucine metabolism
Organism: Bacteroides oleiciplenus YIT 12058
24 reactions and 17 genes.

1. dihydroxy-acid dehydratase (2,3-dihydroxy-3-methylbutanoate), EC 4.2.1.9
   (R)-2,3-Dihydroxy-3-methylbutanoate → 3-methyl-2-oxobutanoate + H2O  (cytosol)
   Genes: 742727.4.peg.3235

2. 3-methyl-2-oxobutanoate synthase
   3-Carboxy-3-hydroxy-4-methylpentanoate + CoA + H+ ⇌ 3-methyl-2-oxobutanoate + Acetyl-CoA + H2O  (cytosol)
   Genes: 742727.4.peg.5544

3. 2-oxoisovalerate dehydrogenase (acylating; 3-methyl-2-oxobutanoate), EC 1.2.1.25
   3-methyl-2-oxobutanoate + CoA + NAD+ → CO2 + isobutyryl-CoA(4-) + NADH  (cytosol)

4. Valine Transaminase, EC 2.6.1.42, 2.6.1.6
   2-Oxoglutarate + L-valine ⇌ 3-methyl-2-oxobutanoate + L-glutamate(1-)  (cytosol)
   Genes: 742727.4.peg.2937

5. Isoleucine Transaminase, EC 2.6.1.42
   2-Oxoglutarate + L-isoleucine ⇌ 3-methyl-2-oxopentanoate + L-glutamate(1-)  (cytosol)
   Genes: 742727.4.peg.2937

6. 2-oxoisovalerate dehydrogenase (acylating; 3-methyl-2-oxopentanoate), EC 1.2.1, 1.2.1.25
   3-methyl-2-oxopentanoate + CoA + NAD+ → 2-methylbutanoyl-CoA(4-) + CO2 + NADH  (cytosol)
   Genes: unknown gene

7. Leucine Transaminase, EC 2.6.1.42, 2.6.1.6, 2.6.1.67
   2-Oxoglutarate + L-leucine ⇌ 4-methyl-2-oxopentanoate + L-glutamate(1-)  (cytosol)
   Genes: 742727.4.peg.2937

8. 2-oxoisovalerate dehydrogenase (acylating; 4-methyl-2-oxopentaoate), EC 1.2.1, 1.2.1.25
   4-methyl-2-oxopentanoate + CoA + NAD+ ⇌ CO2 + Isovaleryl-CoA + NADH  (cytosol)
   Genes: unknown gene

9. citramalate synthase
   Acetyl-CoA + H2O + pyruvate → (R)-2-Methylmalate + CoA + H+  (cytosol)
   Genes: 742727.4.peg.5541

10. 3-isopropylmalate dehydrogenase (EC 1.1.1.85)
   3-Carboxy-2-hydroxy-4-methylpentanoate + NAD+ ⇌ 3-Carboxy-4-methyl-2-oxopentanoate + H+ + NADH  (cytosol)
   Genes: 742727.4.peg.5540

11. 2-Oxo-4-methyl-3-carboxypentanoate decarboxylation, EC 1.1.1.85
   3-Carboxy-4-methyl-2-oxopentanoate + H+ → 4-methyl-2-oxopentanoate + CO2  (cytosol)
   Genes: g.27474.CDS.4963

12. 3-isopropylmalate dehydratase, EC 4.2.1.33
   3-Carboxy-2-hydroxy-4-methylpentanoate ⇌ 2-Isopropylmaleate + H2O  (cytosol)
   Genes: 742727.4.peg.5542 or 742727.4.peg.5543

13. 2-isopropylmalate hydratase, EC 4.2.1.33
   2-Isopropylmaleate + H2O ⇌ 3-Carboxy-3-hydroxy-4-methylpentanoate  (cytosol)
   Genes: g.27474.CDS.5054 or g.27474.CDS.5516 or (g.27474.CDS.5054 and g.27474.CDS.5516)

14. ketol-acid reductoisomerase (2,3-dihydroxy-3-methylbutanoate), EC 1.1.1.383, 1.1.1.86
   (R)-2,3-Dihydroxy-3-methylbutanoate + NADP+ ⇌ (S)-2-Acetolactate + H+ + NADPH  (cytosol)
   Genes: 742727.4.peg.3239

15. 2-Acetolactate pyruvate-lyase (carboxylating), EC 2.2.1.6
   (S)-2-Acetolactate + Thiamine diphosphate ⇌ Hydroxy ethyl Thiamin diphosphate + pyruvate  (cytosol)
   Genes: 742727.4.peg.3236 or 742727.4.peg.3237

16. (S)-2-Aceto-2-hydroxybutanoate pyruvate-lyase (carboxylating)
   2-Oxobutanoate + Hydroxy ethyl Thiamin diphosphate ⇌ (S)-2-Aceto-2-hydroxybutanoate + Thiamine diphosphate  (cytosol)
   Genes: 742727.4.peg.3236 or 742727.4.peg.3237

17. (S)-2-Aceto-2-hydroxybutanoate isomerase
   (S)-2-Aceto-2-hydroxybutanoate ⇌ (R)-3-Hydroxy-3-methyl-2-oxopentanoate  (cytosol)
   Genes: g.27474.CDS.3152 or g.27474.CDS.3152

18. (R)-2,3-Dihydroxy-3-methylpentanoate:NADP+ oxidoreductase
   (R)-2,3-Dihydroxy-3-methylpentanoate + NADP+ ⇌ (R)-3-Hydroxy-3-methyl-2-oxopentanoate + H+ + NADPH  (cytosol)
   Genes: g.27474.CDS.3152 or g.27474.CDS.3152

19. ketol-acid reductoisomerase (2-Acetolactate), EC 1.1.1.86
   (S)-2-Aceto-2-hydroxybutanoate + H+ + NADPH ⇌ (R)-2,3-Dihydroxy-3-methylpentanoate + NADP+  (cytosol)
   Genes: 742727.4.peg.3239

20. Dihydroxy-acid dehydratase (2,3-dihydroxy-3-methylpentanoate), EC 4.2.1.9
   (R)-2,3-Dihydroxy-3-methylpentanoate → 3-methyl-2-oxopentanoate + H2O  (cytosol)
   Genes: 742727.4.peg.3235

21. pyruvatethiamin diphosphate acetaldehydetransferase
   H+ + pyruvate + Thiamine diphosphate → CO2 + Hydroxy ethyl Thiamin diphosphate  (cytosol)
   Genes: 742727.4.peg.3236 or 742727.4.peg.3237

22. (S)-2-Acetolactate isomerase
   (S)-2-Acetolactate ⇌ 2-Oxo-3-hydroxyisovalerate  (cytosol)
   Genes: g.27474.CDS.3152

23. ketol-acid reductoisomerase (2,3-dihydroxy-3-methylbutanoate)
   (R)-2,3-Dihydroxy-3-methylbutanoate + NADP+ ⇌ 2-Oxo-3-hydroxyisovalerate + H+ + NADPH  (cytosol)
   Genes: 742727.4.peg.3239

24. Methylmalonyl Coenzyme A Decarboxylase, EC 4.1.1.41, 4.1.1.9
   H+ + (S)-methylmalonyl-CoA(5-) → CO2 + Propanoyl-CoA  (cytosol)
   Genes: (g.27474.CDS.1368 or g.27474.CDS.2601) or g.27474.CDS.1709

Genes: g.27474.CDS.3152, 742727.4.peg.5544, 742727.4.peg.3236, 742727.4.peg.3237, 742727.4.peg.5541, 742727.4.peg.3235, 742727.4.peg.2937, 742727.4.peg.5540, 742727.4.peg.5542, 742727.4.peg.5543, g.27474.CDS.5054, g.27474.CDS.5516, 742727.4.peg.3239, g.27474.CDS.1368, g.27474.CDS.2601, g.27474.CDS.1709, g.27474.CDS.4963